Path2Models BMID000000141542: Methane metabolism
Organism: Brucella suis (strain ATCC 23445 / NCTC 10510)
27 reactions and 49 genes.
The model assigns no subsystems; reactions are grouped by the KEGG pathway of their KEGG reaction, so a group may be only a fragment of its pathway. Arrows are two-way because the pipeline did not curate directions.

reaction | equation | compartment | EC | gene rule | PMID
D-fructose-1,6-bisphosphate D-glyceraldehyde-3-phosphate-lyase (glycerone-phosphate-forming) | D-fructofuranose 1,6-bisphosphate(4-) <=> D-glyceraldehyde 3-phosphate + glycerone phosphate | intracellular | 4.1.2.13 | BSUIS_B0864 or MetaCyc_GJIC_2160_MONOMER or MetaCyc_GJIC_2867_MONOMER | -
ATP:glycerone phosphotransferase | H(+) + ADP + glycerone phosphate <=> ATP + glycerone | intracellular | 2.7.1.29 | BSUIS_A1684 or BSUIS_A1685 or BSUIS_A1686 or BSUIS_A1687 or MetaCyc_GJIC_1673_MONOMER or MetaCyc_GJIC_1675_MONOMER | -
D-Fructose-1,6-bisphosphate 1-phosphohydrolase | H2O + D-fructofuranose 1,6-bisphosphate(4-) <=> beta-D-fructofuranose 6-phosphate(2-) + phosphate | intracellular | 3.1.3.11 | BSUIS_A1322 or BSUIS_B0865 or MetaCyc_GJIC_2868_MONOMER or MetaCyc_GJIC_1313_MONOMER | -
ATP:D-fructose-6-phosphate 1-phosphotransferase | H(+) + D-fructofuranose 1,6-bisphosphate(4-) + ADP <=> ATP + beta-D-fructofuranose 6-phosphate(2-) | intracellular | 2.7.1.11 | BSUIS_A1322 or BSUIS_B0865 | -
(S)-malate:NAD+ oxidoreductase | H(+) + NADH(2-) + oxaloacetate <=> NAD(+) + (S)-malate | intracellular | 1.1.1.299, 1.1.1.37, 1.1.1.38 | BSUIS_A1767 | -
(S)-Malate:CoA ligase (ADP-forming) | CoA + ATP + (S)-malate <=> (S)-malyl-CoA + ADP + phosphate | intracellular | 6.2.1.9 | MetaCyc_GJIC_1757_MONOMER | -
(3S)-3-carboxy-3-hydroxypropanoyl-CoA glyoxylate-lyase (acetyl-CoA-forming) | acetyl-CoA(4-) + glyoxylate <=> (S)-malyl-CoA | intracellular | 4.1.3.24 | - | -
3-Phospho-D-glycerate:NAD+ 2-oxidoreductase | H(+) + NADH(2-) + 3-phospho-hydroxypyruvate <=> 3-phospho-D-glycerate + NAD(+) | intracellular | 1.1.1.95 | BSUIS_B0454 or BSUIS_B1160 or MetaCyc_GJIC_2464_MONOMER or MetaCyc_GJIC_3165_MONOMER | -
2-Phospho-D-glycerate 2,3-phosphomutase | 3-phospho-D-glycerate <=> 2-phospho-D-glycerate | intracellular | 5.4.2.1, 5.4.2.4 | BSUIS_B1047 or MetaCyc_GJIC_3050_MONOMER | -
2-phospho-D-glycerate hydro-lyase (phosphoenolpyruvate-forming) | H2O + phosphoenolpyruvate <=> 2-phospho-D-glycerate | intracellular | 4.2.1.11 | BSUIS_A1181 or MetaCyc_GJIC_1172_MONOMER | -
ATP:(R)-glycerate 2-phosphotransferase | H(+) + 2-phospho-D-glycerate + ADP <=> D-glycerate + ATP | intracellular | 2.7.1.165, 2.7.1.31 | MetaCyc_GJIC_383_MONOMER | -
D-Glycerate:NAD+ 2-oxidoreductase | H(+) + NADH(2-) + 3-hydroxypyruvate <=> D-glycerate + NAD(+) | intracellular | 1.1.1.26, 1.1.1.29, 1.1.1.79, 1.1.1.81 | BSUIS_A0005 or BSUIS_A0386 or MetaCyc_GJIC_383_MONOMER | -
methanol:NAD+ oxidoreductase | H(+) + NADH(2-) + formaldehyde <=> methanol + NAD(+) | intracellular | 1.1.1.244 | BSUIS_B0360 | -
Methanol:oxygen oxidereductase | hydrogen peroxide + formaldehyde <=> methanol + dioxygen | intracellular | 1.1.3.13 | BSUIS_B0360 | -
methanol:ferricytochrome-c oxidoreductase | 2 H(+) + 2 ferrocytochrome c + formaldehyde <=> methanol + 2 ferricytochrome c | intracellular | 1.1.2.7 | BSUIS_B0360 | -
3-Phosphoserine:2-oxoglutarate aminotransferase | 2-oxoglutarate + O-phospho-L-serine <=> 3-phospho-hydroxypyruvate + L-glutamate | intracellular | 2.6.1.52 | BSUIS_B1162 or MetaCyc_GJIC_3167_MONOMER | -
O-phospho-L-serine phosphohydrolase | H2O + O-phospho-L-serine <=> L-serine + phosphate | intracellular | 3.1.3.2, 3.1.3.26, 3.1.3.3, 3.1.3.8 | BSUIS_A1442 or MetaCyc_GJIC_1430_MONOMER | -
5,10-Methylenetetrahydrofolate:glycine hydroxymethyltransferase | (6R)-5,10-methylenetetrahydrofolate + H2O + glycine <=> L-serine + (6S)-5,6,7,8-tetrahydrofolate | intracellular | 2.1.2.1 | BSUIS_A0799 or BSUIS_B0717 or MetaCyc_GJIC_791_MONOMER | -
5,10-methylenetetrahydromethanopterin:glycine hydroxymethyltransferase | H2O + glycine + 5,10-methylenetetrahydromethanopterin(3-) <=> L-serine + 5,6,7,8-tetrahydromethanopterin(3-) | intracellular | 2.1.2.-, 2.1.2.1 | BSUIS_A0799 | -
L-Serine:glyoxylate aminotransferase | L-serine + glyoxylate <=> glycine + 3-hydroxypyruvate | intracellular | 2.6.1.45 | BSUIS_A0799 | -
ATP:acetate phosphotransferase | acetyl phosphate(2-) + ADP <=> acetate + ATP | intracellular | 2.7.2.1, 2.7.2.15 | BSUIS_B0391 or MetaCyc_GJIC_2402_MONOMER | -
Acetate:CoA ligase (AMP-forming) | diphosphate(3-) + AMP + acetyl-CoA(4-) <=> CoA + acetate + ATP | intracellular | 6.2.1.1 | BSUIS_B0451 or BSUIS_B1289 or MetaCyc_GJIC_3292_MONOMER | -
acetyl-CoA:phosphate acetyltransferase | CoA + acetyl phosphate(2-) <=> acetyl-CoA(4-) + phosphate | intracellular | 2.3.1.8 | MetaCyc_GJIC_1051_MONOMER | -
pyruvate:ferredoxin 2-oxidoreductase (CoA-acetylating) | H(+) + CO(2) + reduced ferredoxin + acetyl-CoA(4-) <=> CoA + oxidized ferredoxin + pyruvate | intracellular | 1.2.7.-, 1.2.7.1 | BSUIS_A1175 or BSUIS_A1176 or BSUIS_A1177 or BSUIS_A1178 or BSUIS_A1758 or BSUIS_B0035 or BSUIS_B0522 or BSUIS_B1079 | -
ATP:pyruvate,water phosphotransferase | H2O + pyruvate + ATP <=> 2 H(+) + AMP + phosphoenolpyruvate + phosphate | intracellular | 2.7.9.2 | BSUIS_B1224 | -
formate:NADP+ oxidoreductase | formate + NADP(+) <=> CO(2) + NADPH | intracellular | 1.2.1.2, 1.2.1.43 | - | -
S-(hydroxymethyl)glutathione synthase | formaldehyde + glutathione <=> S-(hydroxymethyl)glutathione(1-) | intracellular | 4.4.1.22 | - | -